bin20.fa_assembly.RAST.mdl (vicru93/Community-scale-metabolic-modelling-in-AD): Transport
Organism: an organism or community that the file does not name
58 reactions and 132 genes.
The model file names no subsystems; reactions are grouped by the subsystem or pathway that their identifiers have in BiGG, VMH, KEGG or MetaCyc, so a group may be only a fragment of its pathway.

1. L-methionine R-oxide transport via ABC system
   H2O [cytosol] + ATP [cytosol] + L-methionine R-oxide [extracellular space] => ADP [cytosol] + Phosphate [cytosol] + H+ [cytosol] + L-methionine R-oxide [cytosol]
   Genes: bin20.fa_assembly.RAST.CDS.1340_mRNA and bin20.fa_assembly.RAST.CDS.711_mRNA and bin20.fa_assembly.RAST.CDS.711 and bin20.fa_assembly.RAST.CDS.1340

2. Lead (Pb+2) ABC transporter
   H2O [cytosol] + ATP [cytosol] + Pb [cytosol] => ADP [cytosol] + Phosphate [cytosol] + H+ [cytosol] + Pb [extracellular space]
   Genes: bin20.fa_assembly.RAST.CDS.318 and bin20.fa_assembly.RAST.CDS.2550 and bin20.fa_assembly.RAST.CDS.701

3. oligopeptide-transporting ATPase, EC 3.6.3.23
   H2O [cytosol] + ATP [cytosol] + L-alanylglycine [extracellular space] => ADP [cytosol] + Phosphate [cytosol] + H+ [cytosol] + L-alanylglycine [cytosol]
   Genes: bin20.fa_assembly.RAST.CDS.408_mRNA and bin20.fa_assembly.RAST.CDS.990 and bin20.fa_assembly.RAST.CDS.2585 and bin20.fa_assembly.RAST.CDS.408 and bin20.fa_assembly.RAST.CDS.990_mRNA and bin20.fa_assembly.RAST.CDS.38 and bin20.fa_assembly.RAST.CDS.2585_mRNA and bin20.fa_assembly.RAST.CDS.38_mRNA

4. Dipeptide transport via ABC system (ala-thr), EC 3.A.1.5.-
   H2O [cytosol] + ATP [cytosol] + ala-L-Thr-L [extracellular space] => ADP [cytosol] + Phosphate [cytosol] + H+ [cytosol] + ala-L-Thr-L [cytosol]
   Genes: bin20.fa_assembly.RAST.CDS.408_mRNA and bin20.fa_assembly.RAST.CDS.990 and bin20.fa_assembly.RAST.CDS.2585 and bin20.fa_assembly.RAST.CDS.408 and bin20.fa_assembly.RAST.CDS.990_mRNA and bin20.fa_assembly.RAST.CDS.38 and bin20.fa_assembly.RAST.CDS.2585_mRNA and bin20.fa_assembly.RAST.CDS.38_mRNA

5. phosphate ABC transporter permease protein
   PPi [cytosol] + H+ [cytosol] => PPi [extracellular space] + H+ [extracellular space]
   Genes: bin20.fa_assembly.RAST.CDS.384_mRNA and bin20.fa_assembly.RAST.CDS.384

6. Dipeptide transport via ABC system (ala-glu), EC 3.A.1.5.-
   H2O [cytosol] + ATP [cytosol] + ala-L-glu-L [extracellular space] => ADP [cytosol] + Phosphate [cytosol] + H+ [cytosol] + ala-L-glu-L [cytosol]
   Genes: bin20.fa_assembly.RAST.CDS.408_mRNA and bin20.fa_assembly.RAST.CDS.990 and bin20.fa_assembly.RAST.CDS.2585 and bin20.fa_assembly.RAST.CDS.408 and bin20.fa_assembly.RAST.CDS.990_mRNA and bin20.fa_assembly.RAST.CDS.38 and bin20.fa_assembly.RAST.CDS.2585_mRNA and bin20.fa_assembly.RAST.CDS.38_mRNA

7. Cadmium-translocating P-type ATPase, EC 3.6.3.3, 3.6.3.46
   H2O [cytosol] + ATP [cytosol] + Cd2+ [cytosol] => ADP [cytosol] + Phosphate [cytosol] + H+ [cytosol] + Cd2+ [extracellular space]
   Genes: bin20.fa_assembly.RAST.CDS.318 and bin20.fa_assembly.RAST.CDS.2550 and bin20.fa_assembly.RAST.CDS.701

8. ATP phosphohydrolase (glycerol-3-phosphate-importing), EC 3.6.3.20
   H2O [cytosol] + ATP [cytosol] + Glycerol-3-phosphate [extracellular space] => ADP [cytosol] + Phosphate [cytosol] + H+ [cytosol] + Glycerol-3-phosphate [cytosol]
   Genes: bin20.fa_assembly.RAST.CDS.597 and bin20.fa_assembly.RAST.CDS.626 and bin20.fa_assembly.RAST.CDS.1405_mRNA and bin20.fa_assembly.RAST.CDS.845 and bin20.fa_assembly.RAST.CDS.2259 and bin20.fa_assembly.RAST.CDS.1288 and bin20.fa_assembly.RAST.CDS.1288_mRNA and bin20.fa_assembly.RAST.CDS.1424 and bin20.fa_assembly.RAST.CDS.1405 and bin20.fa_assembly.RAST.CDS.664 and bin20.fa_assembly.RAST.CDS.2259_mRNA and bin20.fa_assembly.RAST.CDS.665_mRNA and bin20.fa_assembly.RAST.CDS.665 and bin20.fa_assembly.RAST.CDS.626_mRNA

9. Copper transport via ABC system
   H2O [cytosol] + ATP [cytosol] + Cu2+ [extracellular space] => ADP [cytosol] + Phosphate [cytosol] + Cu2+ [cytosol] + H+ [cytosol]
   Genes: bin20.fa_assembly.RAST.CDS.318 and bin20.fa_assembly.RAST.CDS.2550 and bin20.fa_assembly.RAST.CDS.701

10. nonpolar-amino-acid-transporting ATPase, EC 3.6.3.22
   H2O [cytosol] + ATP [cytosol] + L-Leucine [extracellular space] => ADP [cytosol] + Phosphate [cytosol] + H+ [cytosol] + L-Leucine [cytosol]
   Genes: bin20.fa_assembly.RAST.CDS.1836_mRNA and bin20.fa_assembly.RAST.CDS.2105_mRNA and bin20.fa_assembly.RAST.CDS.2287 and bin20.fa_assembly.RAST.CDS.1483 and bin20.fa_assembly.RAST.CDS.2103_mRNA and bin20.fa_assembly.RAST.CDS.2386 and bin20.fa_assembly.RAST.CDS.1838_mRNA and bin20.fa_assembly.RAST.CDS.1482_mRNA and bin20.fa_assembly.RAST.CDS.2287_mRNA and bin20.fa_assembly.RAST.CDS.2387 and bin20.fa_assembly.RAST.CDS.2636_mRNA and bin20.fa_assembly.RAST.CDS.2634 and bin20.fa_assembly.RAST.CDS.2104_mRNA and bin20.fa_assembly.RAST.CDS.2286 and bin20.fa_assembly.RAST.CDS.1839_mRNA and bin20.fa_assembly.RAST.CDS.1837 and bin20.fa_assembly.RAST.CDS.1836 and bin20.fa_assembly.RAST.CDS.2105 and bin20.fa_assembly.RAST.CDS.1483_mRNA and bin20.fa_assembly.RAST.CDS.2637_mRNA and bin20.fa_assembly.RAST.CDS.2637 and bin20.fa_assembly.RAST.CDS.2387_mRNA and bin20.fa_assembly.RAST.CDS.1482 and bin20.fa_assembly.RAST.CDS.1838 and bin20.fa_assembly.RAST.CDS.1837_mRNA and bin20.fa_assembly.RAST.CDS.2103 and bin20.fa_assembly.RAST.CDS.2635_mRNA and bin20.fa_assembly.RAST.CDS.2104 and bin20.fa_assembly.RAST.CDS.2636 and bin20.fa_assembly.RAST.CDS.1840 and bin20.fa_assembly.RAST.CDS.2635 and bin20.fa_assembly.RAST.CDS.2285 and bin20.fa_assembly.RAST.CDS.2634_mRNA and bin20.fa_assembly.RAST.CDS.1840_mRNA and bin20.fa_assembly.RAST.CDS.1839 and bin20.fa_assembly.RAST.CDS.2286_mRNA and bin20.fa_assembly.RAST.CDS.2285_mRNA and bin20.fa_assembly.RAST.CDS.2386_mRNA

11. chromate transport out via proton antiport, EC 2.A.51.-.-
   H+ [extracellular space] + chromate [cytosol] <=> H+ [cytosol] + chromate [extracellular space]
   Genes: bin20.fa_assembly.RAST.CDS.1105 and bin20.fa_assembly.RAST.CDS.1105_mRNA and bin20.fa_assembly.RAST.CDS.371_mRNA and bin20.fa_assembly.RAST.CDS.1106 and bin20.fa_assembly.RAST.CDS.371 and bin20.fa_assembly.RAST.CDS.1106_mRNA

12. oligopeptide-transporting ATPase, EC 3.6.3.23
   H2O [cytosol] + ATP [cytosol] + Cys-Gly [extracellular space] => ADP [cytosol] + Phosphate [cytosol] + H+ [cytosol] + Cys-Gly [cytosol]
   Genes: bin20.fa_assembly.RAST.CDS.408_mRNA and bin20.fa_assembly.RAST.CDS.990 and bin20.fa_assembly.RAST.CDS.732 and bin20.fa_assembly.RAST.CDS.1558_mRNA and bin20.fa_assembly.RAST.CDS.2585 and bin20.fa_assembly.RAST.CDS.36 and bin20.fa_assembly.RAST.CDS.733 and bin20.fa_assembly.RAST.CDS.1560 and bin20.fa_assembly.RAST.CDS.731 and bin20.fa_assembly.RAST.CDS.408 and bin20.fa_assembly.RAST.CDS.1558 and bin20.fa_assembly.RAST.CDS.990_mRNA and bin20.fa_assembly.RAST.CDS.38 and bin20.fa_assembly.RAST.CDS.2585_mRNA and bin20.fa_assembly.RAST.CDS.38_mRNA

13. oligopeptide-transporting ATPase, EC 3.6.3.23
   H2O [cytosol] + ATP [cytosol] + Gly-Met [extracellular space] => ADP [cytosol] + Phosphate [cytosol] + H+ [cytosol] + Gly-Met [cytosol]
   Genes: bin20.fa_assembly.RAST.CDS.408_mRNA and bin20.fa_assembly.RAST.CDS.990 and bin20.fa_assembly.RAST.CDS.2585 and bin20.fa_assembly.RAST.CDS.408 and bin20.fa_assembly.RAST.CDS.990_mRNA and bin20.fa_assembly.RAST.CDS.38 and bin20.fa_assembly.RAST.CDS.2585_mRNA and bin20.fa_assembly.RAST.CDS.38_mRNA

14. phosphate-transporting ATPase, EC 3.6.3.27, 7.3.2.1
   H2O [cytosol] + ATP [cytosol] + Phosphate [extracellular space] => ADP [cytosol] + 2 Phosphate [cytosol] + H+ [cytosol]
   Genes: (bin20.fa_assembly.RAST.CDS.2428_mRNA and bin20.fa_assembly.RAST.CDS.2430 and bin20.fa_assembly.RAST.CDS.2430_mRNA and bin20.fa_assembly.RAST.CDS.2429_mRNA and bin20.fa_assembly.RAST.CDS.2431 and bin20.fa_assembly.RAST.CDS.2428 and bin20.fa_assembly.RAST.CDS.2431_mRNA and bin20.fa_assembly.RAST.CDS.2429) or (bin20.fa_assembly.RAST.CDS.1766_mRNA and bin20.fa_assembly.RAST.CDS.1327_mRNA and bin20.fa_assembly.RAST.CDS.1766 and bin20.fa_assembly.RAST.CDS.388_mRNA and bin20.fa_assembly.RAST.CDS.388 and bin20.fa_assembly.RAST.CDS.1327)

15. nonpolar-amino-acid-transporting ATPase, EC 3.6.3.22
   H2O [cytosol] + ATP [cytosol] + L-Methionine [extracellular space] => ADP [cytosol] + Phosphate [cytosol] + L-Methionine [cytosol] + H+ [cytosol]
   Genes: bin20.fa_assembly.RAST.CDS.1340_mRNA and bin20.fa_assembly.RAST.CDS.700 and bin20.fa_assembly.RAST.CDS.711_mRNA and bin20.fa_assembly.RAST.CDS.1340 and bin20.fa_assembly.RAST.CDS.711 and bin20.fa_assembly.RAST.CDS.712

16. zinc transport via ABC system, EC 3.A.1.15.-, 7.2.2.s
   H2O [cytosol] + ATP [cytosol] + Zn2+ [extracellular space] => ADP [cytosol] + Phosphate [cytosol] + Zn2+ [cytosol] + H+ [cytosol]
   Genes: bin20.fa_assembly.RAST.CDS.1663 and bin20.fa_assembly.RAST.CDS.1663_mRNA

17. Zn2+:proton symport
   Zn2+ [extracellular space] + H+ [extracellular space] <=> Zn2+ [cytosol] + H+ [cytosol]
   Genes: bin20.fa_assembly.RAST.CDS.2498 and bin20.fa_assembly.RAST.CDS.2498_mRNA

18. oligopeptide-transporting ATPase, EC 3.6.3.23
   H2O [cytosol] + ATP [cytosol] + ala-L-asp-L [extracellular space] => ADP [cytosol] + Phosphate [cytosol] + H+ [cytosol] + ala-L-asp-L [cytosol]
   Genes: bin20.fa_assembly.RAST.CDS.408_mRNA and bin20.fa_assembly.RAST.CDS.990 and bin20.fa_assembly.RAST.CDS.2585 and bin20.fa_assembly.RAST.CDS.408 and bin20.fa_assembly.RAST.CDS.990_mRNA and bin20.fa_assembly.RAST.CDS.38 and bin20.fa_assembly.RAST.CDS.2585_mRNA and bin20.fa_assembly.RAST.CDS.38_mRNA

19. Gly-Phe ABC transporters, EC 3.A.1.5.-
   H2O [cytosol] + ATP [cytosol] + Gly-Phe [extracellular space] => ADP [cytosol] + Phosphate [cytosol] + H+ [cytosol] + Gly-Phe [cytosol]
   Genes: bin20.fa_assembly.RAST.CDS.408_mRNA and bin20.fa_assembly.RAST.CDS.990 and bin20.fa_assembly.RAST.CDS.2585 and bin20.fa_assembly.RAST.CDS.408 and bin20.fa_assembly.RAST.CDS.990_mRNA and bin20.fa_assembly.RAST.CDS.38 and bin20.fa_assembly.RAST.CDS.2585_mRNA and bin20.fa_assembly.RAST.CDS.38_mRNA

20. D-methionine transport via ABC system, EC 7.4.2.j
   H2O [cytosol] + ATP [cytosol] + D-Methionine [extracellular space] => ADP [cytosol] + Phosphate [cytosol] + H+ [cytosol] + D-Methionine [cytosol]
   Genes: bin20.fa_assembly.RAST.CDS.1340_mRNA and bin20.fa_assembly.RAST.CDS.711_mRNA and bin20.fa_assembly.RAST.CDS.711 and bin20.fa_assembly.RAST.CDS.1340

21. Gly-Cys ABC transporters, EC 3.A.1.5.-
   H2O [cytosol] + ATP [cytosol] + Gly-Cys [extracellular space] => ADP [cytosol] + Phosphate [cytosol] + H+ [cytosol] + Gly-Cys [cytosol]
   Genes: bin20.fa_assembly.RAST.CDS.408_mRNA and bin20.fa_assembly.RAST.CDS.822 and bin20.fa_assembly.RAST.CDS.990 and bin20.fa_assembly.RAST.CDS.1473 and bin20.fa_assembly.RAST.CDS.1472 and bin20.fa_assembly.RAST.CDS.2585 and bin20.fa_assembly.RAST.CDS.707 and bin20.fa_assembly.RAST.CDS.734 and bin20.fa_assembly.RAST.CDS.408 and bin20.fa_assembly.RAST.CDS.706 and bin20.fa_assembly.RAST.CDS.990_mRNA and bin20.fa_assembly.RAST.CDS.38 and bin20.fa_assembly.RAST.CDS.2585_mRNA and bin20.fa_assembly.RAST.CDS.38_mRNA

22. oligopeptide-transporting ATPase, EC 3.6.3.23
   H2O [cytosol] + ATP [cytosol] + Gly-Gln [extracellular space] => ADP [cytosol] + Phosphate [cytosol] + H+ [cytosol] + Gly-Gln [cytosol]
   Genes: bin20.fa_assembly.RAST.CDS.408_mRNA and bin20.fa_assembly.RAST.CDS.990 and bin20.fa_assembly.RAST.CDS.2585 and bin20.fa_assembly.RAST.CDS.408 and bin20.fa_assembly.RAST.CDS.990_mRNA and bin20.fa_assembly.RAST.CDS.38 and bin20.fa_assembly.RAST.CDS.2585_mRNA and bin20.fa_assembly.RAST.CDS.38_mRNA

23. ATP phosphohydrolase (disaccharide-importing), EC 3.6.3.18
   H2O [cytosol] + ATP [cytosol] + Amylotriose [extracellular space] => ADP [cytosol] + Phosphate [cytosol] + H+ [cytosol] + Amylotriose [cytosol]
   Genes: bin20.fa_assembly.RAST.CDS.1861_mRNA and bin20.fa_assembly.RAST.CDS.1861 and bin20.fa_assembly.RAST.CDS.274 and bin20.fa_assembly.RAST.CDS.2524 and bin20.fa_assembly.RAST.CDS.274_mRNA and bin20.fa_assembly.RAST.CDS.2418_mRNA and bin20.fa_assembly.RAST.CDS.2418

24. monosaccharide-transporting ATPase, EC 3.6.3.17
   H2O [cytosol] + ATP [cytosol] + Thyminose [extracellular space] => ADP [cytosol] + Phosphate [cytosol] + H+ [cytosol] + Thyminose [cytosol]
   Genes: bin20.fa_assembly.RAST.CDS.1109 and bin20.fa_assembly.RAST.CDS.144_mRNA and bin20.fa_assembly.RAST.CDS.144 and bin20.fa_assembly.RAST.CDS.1109_mRNA

25. Gly-Try ABC transporters, EC 3.A.1.5.-
   H2O [cytosol] + ATP [cytosol] + Gly-Tyr [extracellular space] => ADP [cytosol] + Phosphate [cytosol] + H+ [cytosol] + Gly-Tyr [cytosol]
   Genes: bin20.fa_assembly.RAST.CDS.408_mRNA and bin20.fa_assembly.RAST.CDS.990 and bin20.fa_assembly.RAST.CDS.2585 and bin20.fa_assembly.RAST.CDS.408 and bin20.fa_assembly.RAST.CDS.990_mRNA and bin20.fa_assembly.RAST.CDS.38 and bin20.fa_assembly.RAST.CDS.2585_mRNA and bin20.fa_assembly.RAST.CDS.38_mRNA

26. L-methionine S-oxide transport via ABC system
   H2O [cytosol] + ATP [cytosol] + L-Methionine S-oxide [extracellular space] => ADP [cytosol] + Phosphate [cytosol] + H+ [cytosol] + L-Methionine S-oxide [cytosol]
   Genes: bin20.fa_assembly.RAST.CDS.1340_mRNA and bin20.fa_assembly.RAST.CDS.711_mRNA and bin20.fa_assembly.RAST.CDS.711 and bin20.fa_assembly.RAST.CDS.1340

27. oligopeptide-transporting ATPase, EC 3.6.3.23
   H2O [cytosol] + ATP [cytosol] + Ala-Leu [extracellular space] => ADP [cytosol] + Phosphate [cytosol] + H+ [cytosol] + Ala-Leu [cytosol]
   Genes: bin20.fa_assembly.RAST.CDS.408_mRNA and bin20.fa_assembly.RAST.CDS.990 and bin20.fa_assembly.RAST.CDS.2585 and bin20.fa_assembly.RAST.CDS.408 and bin20.fa_assembly.RAST.CDS.990_mRNA and bin20.fa_assembly.RAST.CDS.38 and bin20.fa_assembly.RAST.CDS.2585_mRNA and bin20.fa_assembly.RAST.CDS.38_mRNA

28. oligopeptide-transporting ATPase, EC 3.6.3.23
   H2O [cytosol] + ATP [cytosol] + gly-asp-L [extracellular space] => ADP [cytosol] + Phosphate [cytosol] + H+ [cytosol] + gly-asp-L [cytosol]
   Genes: bin20.fa_assembly.RAST.CDS.408_mRNA and bin20.fa_assembly.RAST.CDS.990 and bin20.fa_assembly.RAST.CDS.2585 and bin20.fa_assembly.RAST.CDS.408 and bin20.fa_assembly.RAST.CDS.990_mRNA and bin20.fa_assembly.RAST.CDS.38 and bin20.fa_assembly.RAST.CDS.2585_mRNA and bin20.fa_assembly.RAST.CDS.38_mRNA

29. Dipeptide transport via ABC system (gly-pro-L), EC 3.A.1.5.-
   H2O [cytosol] + ATP [cytosol] + gly-pro-L [extracellular space] => ADP [cytosol] + Phosphate [cytosol] + H+ [cytosol] + gly-pro-L [cytosol]
   Genes: bin20.fa_assembly.RAST.CDS.408_mRNA and bin20.fa_assembly.RAST.CDS.990 and bin20.fa_assembly.RAST.CDS.2585 and bin20.fa_assembly.RAST.CDS.408 and bin20.fa_assembly.RAST.CDS.990_mRNA and bin20.fa_assembly.RAST.CDS.38 and bin20.fa_assembly.RAST.CDS.2585_mRNA and bin20.fa_assembly.RAST.CDS.38_mRNA

30. Gly-Leu ABC transporters, EC 3.A.1.5.-
   H2O [cytosol] + ATP [cytosol] + Gly-Leu [extracellular space] => ADP [cytosol] + Phosphate [cytosol] + H+ [cytosol] + Gly-Leu [cytosol]
   Genes: bin20.fa_assembly.RAST.CDS.408_mRNA and bin20.fa_assembly.RAST.CDS.990 and bin20.fa_assembly.RAST.CDS.2585 and bin20.fa_assembly.RAST.CDS.408 and bin20.fa_assembly.RAST.CDS.990_mRNA and bin20.fa_assembly.RAST.CDS.38 and bin20.fa_assembly.RAST.CDS.2585_mRNA and bin20.fa_assembly.RAST.CDS.38_mRNA

31. nonpolar-amino-acid-transporting ATPase, EC 3.6.3.22
   H2O [cytosol] + ATP [cytosol] + L-Isoleucine [extracellular space] => ADP [cytosol] + Phosphate [cytosol] + H+ [cytosol] + L-Isoleucine [cytosol]
   Genes: bin20.fa_assembly.RAST.CDS.1836_mRNA and bin20.fa_assembly.RAST.CDS.2105_mRNA and bin20.fa_assembly.RAST.CDS.2287 and bin20.fa_assembly.RAST.CDS.1483 and bin20.fa_assembly.RAST.CDS.2103_mRNA and bin20.fa_assembly.RAST.CDS.2386 and bin20.fa_assembly.RAST.CDS.1838_mRNA and bin20.fa_assembly.RAST.CDS.1482_mRNA and bin20.fa_assembly.RAST.CDS.2287_mRNA and bin20.fa_assembly.RAST.CDS.2387 and bin20.fa_assembly.RAST.CDS.2636_mRNA and bin20.fa_assembly.RAST.CDS.2634 and bin20.fa_assembly.RAST.CDS.2104_mRNA and bin20.fa_assembly.RAST.CDS.2286 and bin20.fa_assembly.RAST.CDS.1839_mRNA and bin20.fa_assembly.RAST.CDS.1837 and bin20.fa_assembly.RAST.CDS.1836 and bin20.fa_assembly.RAST.CDS.2105 and bin20.fa_assembly.RAST.CDS.1483_mRNA and bin20.fa_assembly.RAST.CDS.2637_mRNA and bin20.fa_assembly.RAST.CDS.2637 and bin20.fa_assembly.RAST.CDS.2387_mRNA and bin20.fa_assembly.RAST.CDS.1482 and bin20.fa_assembly.RAST.CDS.1838 and bin20.fa_assembly.RAST.CDS.1837_mRNA and bin20.fa_assembly.RAST.CDS.2103 and bin20.fa_assembly.RAST.CDS.2635_mRNA and bin20.fa_assembly.RAST.CDS.2104 and bin20.fa_assembly.RAST.CDS.2636 and bin20.fa_assembly.RAST.CDS.1840 and bin20.fa_assembly.RAST.CDS.2635 and bin20.fa_assembly.RAST.CDS.2285 and bin20.fa_assembly.RAST.CDS.2634_mRNA and bin20.fa_assembly.RAST.CDS.1840_mRNA and bin20.fa_assembly.RAST.CDS.1839 and bin20.fa_assembly.RAST.CDS.2286_mRNA and bin20.fa_assembly.RAST.CDS.2285_mRNA and bin20.fa_assembly.RAST.CDS.2386_mRNA

32. Vitamin ABC transport
   H2O [cytosol] + ATP [cytosol] + Vitamin B12 [extracellular space] => ADP [cytosol] + Phosphate [cytosol] + H+ [cytosol] + Vitamin B12 [cytosol]
   Genes: bin20.fa_assembly.RAST.CDS.1256 and bin20.fa_assembly.RAST.CDS.1255

33. Dipeptide transport via ABC system (gly-glu)
   H2O [cytosol] + ATP [cytosol] + gly-glu-L [extracellular space] => ADP [cytosol] + Phosphate [cytosol] + H+ [cytosol] + gly-glu-L [cytosol]
   Genes: bin20.fa_assembly.RAST.CDS.408_mRNA and bin20.fa_assembly.RAST.CDS.990 and bin20.fa_assembly.RAST.CDS.2585 and bin20.fa_assembly.RAST.CDS.408 and bin20.fa_assembly.RAST.CDS.990_mRNA and bin20.fa_assembly.RAST.CDS.38 and bin20.fa_assembly.RAST.CDS.2585_mRNA and bin20.fa_assembly.RAST.CDS.38_mRNA

34. oligopeptide-transporting ATPase, EC 3.6.3.23
   H2O [cytosol] + ATP [cytosol] + Ala-Gln [extracellular space] => ADP [cytosol] + Phosphate [cytosol] + H+ [cytosol] + Ala-Gln [cytosol]
   Genes: bin20.fa_assembly.RAST.CDS.408_mRNA and bin20.fa_assembly.RAST.CDS.990 and bin20.fa_assembly.RAST.CDS.2585 and bin20.fa_assembly.RAST.CDS.408 and bin20.fa_assembly.RAST.CDS.990_mRNA and bin20.fa_assembly.RAST.CDS.38 and bin20.fa_assembly.RAST.CDS.2585_mRNA and bin20.fa_assembly.RAST.CDS.38_mRNA

35. Uracil permease, EC 2.A.40.-.-
   H+ [extracellular space] + Uracil [extracellular space] <=> H+ [cytosol] + Uracil [cytosol]
   Genes: bin20.fa_assembly.RAST.CDS.2510 or bin20.fa_assembly.RAST.CDS.2510

36. Dipeptide transport via ABC system (met-ala), EC 3.A.1.5.-
   H2O [cytosol] + ATP [cytosol] + met-L-ala-L [extracellular space] => ADP [cytosol] + Phosphate [cytosol] + H+ [cytosol] + met-L-ala-L [cytosol]
   Genes: bin20.fa_assembly.RAST.CDS.408_mRNA and bin20.fa_assembly.RAST.CDS.990 and bin20.fa_assembly.RAST.CDS.2585 and bin20.fa_assembly.RAST.CDS.408 and bin20.fa_assembly.RAST.CDS.990_mRNA and bin20.fa_assembly.RAST.CDS.38 and bin20.fa_assembly.RAST.CDS.2585_mRNA and bin20.fa_assembly.RAST.CDS.38_mRNA

37. Dipeptide transport via ABC system (gly-asn), EC 3.A.1.5.-
   H2O [cytosol] + ATP [cytosol] + gly-asn-L [extracellular space] => ADP [cytosol] + Phosphate [cytosol] + H+ [cytosol] + gly-asn-L [cytosol]
   Genes: bin20.fa_assembly.RAST.CDS.408_mRNA and bin20.fa_assembly.RAST.CDS.990 and bin20.fa_assembly.RAST.CDS.2585 and bin20.fa_assembly.RAST.CDS.408 and bin20.fa_assembly.RAST.CDS.990_mRNA and bin20.fa_assembly.RAST.CDS.38 and bin20.fa_assembly.RAST.CDS.2585_mRNA and bin20.fa_assembly.RAST.CDS.38_mRNA

38. oligopeptide-transporting ATPase, EC 3.6.3.23
   H2O [cytosol] + ATP [cytosol] + Ala-His [extracellular space] => ADP [cytosol] + Phosphate [cytosol] + H+ [cytosol] + Ala-His [cytosol]
   Genes: bin20.fa_assembly.RAST.CDS.408_mRNA and bin20.fa_assembly.RAST.CDS.990 and bin20.fa_assembly.RAST.CDS.2585 and bin20.fa_assembly.RAST.CDS.408 and bin20.fa_assembly.RAST.CDS.990_mRNA and bin20.fa_assembly.RAST.CDS.38 and bin20.fa_assembly.RAST.CDS.2585_mRNA and bin20.fa_assembly.RAST.CDS.38_mRNA

39. thiamine transport via ABC system, EC 7.6.2.p
   H2O [cytosol] + ATP [cytosol] + Thiamin [extracellular space] => ADP [cytosol] + Phosphate [cytosol] + H+ [cytosol] + Thiamin [cytosol]
   Genes: bin20.fa_assembly.RAST.CDS.1037_mRNA and bin20.fa_assembly.RAST.CDS.1037

40. maltohexaose transport via ABC system (periplasm)
   H2O [cytosol] + ATP [cytosol] + Maltohexaose [extracellular space] => ADP [cytosol] + Phosphate [cytosol] + H+ [cytosol] + Maltohexaose [cytosol]
   Genes: bin20.fa_assembly.RAST.CDS.1861_mRNA and bin20.fa_assembly.RAST.CDS.1861 and bin20.fa_assembly.RAST.CDS.274 and bin20.fa_assembly.RAST.CDS.2524 and bin20.fa_assembly.RAST.CDS.274_mRNA and bin20.fa_assembly.RAST.CDS.2418_mRNA and bin20.fa_assembly.RAST.CDS.2418

41. Methanethiol Transport
   MTTL [extracellular space] <=> MTTL [cytosol]

42. Tetrathionate transport in via proton symport
   H+ [extracellular space] + Tetrathionate [extracellular space] <=> H+ [cytosol] + Tetrathionate [cytosol]

43. Methane Transport
   Methane [extracellular space] <=> Methane [cytosol]

44. TrnRxn_cpd03662
   n-Butanol [cytosol] <=> n-Butanol [extracellular space]

45. D-lactate transport via proton symport (periplasm)
   H+ [extracellular space] + D-Lactate [extracellular space] <=> H+ [cytosol] + D-Lactate [cytosol]

46. 4-Hydroxybenzoate transport via proton symport
   H+ [extracellular space] + 4-Hydroxybenzoate [extracellular space] => 4-Hydroxybenzoate [cytosol] + H+ [cytosol]

47. AMP transport in/out via proton symport
   AMP [extracellular space] + H+ [extracellular space] => AMP [cytosol] + H+ [cytosol]

48. THRt2
   H+ [extracellular space] + L-Threonine [extracellular space] => H+ [cytosol] + L-Threonine [cytosol]

49. Glutathione transport via proton symport
   GSH [extracellular space] + H+ [extracellular space] => GSH [cytosol] + H+ [cytosol]

50. riboflavin transport in via proton symport
   H+ [extracellular space] + Riboflavin [extracellular space] => H+ [cytosol] + Riboflavin [cytosol]

51. chorismate transport in/out via proton symport
   H+ [extracellular space] + Chorismate [extracellular space] => H+ [cytosol] + Chorismate [cytosol]

52. sulfate-transporting ATPase, EC 3.6.3.25
   H2O [cytosol] + ATP [cytosol] + Sulfate [extracellular space] => ADP [cytosol] + Phosphate [cytosol] + Sulfate [cytosol] + H+ [cytosol]

53. NADH dehydrogenase (ubiquinone-8 & 4 protons), EC 1.6.5.3
   NAD [cytosol] + 4 H+ [extracellular space] + Ubiquinol-8 [cytosol] => NADH [cytosol] + 5 H+ [cytosol] + Ubiquinone-8 [cytosol]

54. citrate-Ca2+:H+ symporter
   Ca2+ [extracellular space] + H+ [extracellular space] + Citrate [extracellular space] => Ca2+ [cytosol] + H+ [cytosol] + Citrate [cytosol]

55. folate transport via proton simport
   H+ [extracellular space] + Folate [extracellular space] => H+ [cytosol] + Folate [cytosol]

56. GMP transport via proton symport
   H+ [extracellular space] + GMP [extracellular space] => H+ [cytosol] + GMP [cytosol]

57. monosaccharide-transporting ATPase, EC 3.6.3.17
   H2O [cytosol] + ATP [cytosol] + D-Ribose [extracellular space] => ADP [cytosol] + Phosphate [cytosol] + H+ [cytosol] + D-Ribose [cytosol]
   Genes: bin20.fa_assembly.RAST.CDS.144_mRNA and bin20.fa_assembly.RAST.CDS.2515 and bin20.fa_assembly.RAST.CDS.2241_mRNA and bin20.fa_assembly.RAST.CDS.2290 and bin20.fa_assembly.RAST.CDS.2290_mRNA and bin20.fa_assembly.RAST.CDS.1109_mRNA and bin20.fa_assembly.RAST.CDS.144 and bin20.fa_assembly.RAST.CDS.2515_mRNA and bin20.fa_assembly.RAST.CDS.2517_mRNA and bin20.fa_assembly.RAST.CDS.2517 and bin20.fa_assembly.RAST.CDS.1109 and bin20.fa_assembly.RAST.CDS.2241

58. D-ribose transport out via ABC system, EC 3.A.1.2.-
   H2O [cytosol] + ATP [cytosol] + D-Ribose [cytosol] => ADP [cytosol] + Phosphate [cytosol] + H+ [cytosol] + D-Ribose [extracellular space]
   Genes: bin20.fa_assembly.RAST.CDS.1109 and bin20.fa_assembly.RAST.CDS.144_mRNA and bin20.fa_assembly.RAST.CDS.144 and bin20.fa_assembly.RAST.CDS.1109_mRNA

Genes: bin20.fa_assembly.RAST.CDS.1340_mRNA, bin20.fa_assembly.RAST.CDS.711_mRNA, bin20.fa_assembly.RAST.CDS.711, bin20.fa_assembly.RAST.CDS.1340, bin20.fa_assembly.RAST.CDS.318, bin20.fa_assembly.RAST.CDS.2550, bin20.fa_assembly.RAST.CDS.701, bin20.fa_assembly.RAST.CDS.408_mRNA, bin20.fa_assembly.RAST.CDS.990, bin20.fa_assembly.RAST.CDS.2585, bin20.fa_assembly.RAST.CDS.408, bin20.fa_assembly.RAST.CDS.990_mRNA, bin20.fa_assembly.RAST.CDS.38, bin20.fa_assembly.RAST.CDS.2585_mRNA, bin20.fa_assembly.RAST.CDS.38_mRNA, bin20.fa_assembly.RAST.CDS.384_mRNA, bin20.fa_assembly.RAST.CDS.384, bin20.fa_assembly.RAST.CDS.597, bin20.fa_assembly.RAST.CDS.626, bin20.fa_assembly.RAST.CDS.1405_mRNA, bin20.fa_assembly.RAST.CDS.845, bin20.fa_assembly.RAST.CDS.2259, bin20.fa_assembly.RAST.CDS.1288, bin20.fa_assembly.RAST.CDS.1288_mRNA, bin20.fa_assembly.RAST.CDS.1424, bin20.fa_assembly.RAST.CDS.1405, bin20.fa_assembly.RAST.CDS.664, bin20.fa_assembly.RAST.CDS.2259_mRNA, bin20.fa_assembly.RAST.CDS.665_mRNA, bin20.fa_assembly.RAST.CDS.665, bin20.fa_assembly.RAST.CDS.626_mRNA, bin20.fa_assembly.RAST.CDS.1836_mRNA, bin20.fa_assembly.RAST.CDS.2105_mRNA, bin20.fa_assembly.RAST.CDS.2287, bin20.fa_assembly.RAST.CDS.1483, bin20.fa_assembly.RAST.CDS.2103_mRNA, bin20.fa_assembly.RAST.CDS.2386, bin20.fa_assembly.RAST.CDS.1838_mRNA, bin20.fa_assembly.RAST.CDS.1482_mRNA, bin20.fa_assembly.RAST.CDS.2287_mRNA, bin20.fa_assembly.RAST.CDS.2387, bin20.fa_assembly.RAST.CDS.2636_mRNA, bin20.fa_assembly.RAST.CDS.2634, bin20.fa_assembly.RAST.CDS.2104_mRNA, bin20.fa_assembly.RAST.CDS.2286, bin20.fa_assembly.RAST.CDS.1839_mRNA, bin20.fa_assembly.RAST.CDS.1837, bin20.fa_assembly.RAST.CDS.1836, bin20.fa_assembly.RAST.CDS.2105, bin20.fa_assembly.RAST.CDS.1483_mRNA, bin20.fa_assembly.RAST.CDS.2637_mRNA, bin20.fa_assembly.RAST.CDS.2637, bin20.fa_assembly.RAST.CDS.2387_mRNA, bin20.fa_assembly.RAST.CDS.1482, bin20.fa_assembly.RAST.CDS.1838, bin20.fa_assembly.RAST.CDS.1837_mRNA, bin20.fa_assembly.RAST.CDS.2103, bin20.fa_assembly.RAST.CDS.2635_mRNA, bin20.fa_assembly.RAST.CDS.2104, bin20.fa_assembly.RAST.CDS.2636, bin20.fa_assembly.RAST.CDS.1840, bin20.fa_assembly.RAST.CDS.2635, bin20.fa_assembly.RAST.CDS.2285, bin20.fa_assembly.RAST.CDS.2634_mRNA, bin20.fa_assembly.RAST.CDS.1840_mRNA, bin20.fa_assembly.RAST.CDS.1839, bin20.fa_assembly.RAST.CDS.2286_mRNA, bin20.fa_assembly.RAST.CDS.2285_mRNA, bin20.fa_assembly.RAST.CDS.2386_mRNA, bin20.fa_assembly.RAST.CDS.1105, bin20.fa_assembly.RAST.CDS.1105_mRNA, bin20.fa_assembly.RAST.CDS.371_mRNA, bin20.fa_assembly.RAST.CDS.1106, bin20.fa_assembly.RAST.CDS.371, bin20.fa_assembly.RAST.CDS.1106_mRNA, bin20.fa_assembly.RAST.CDS.732, bin20.fa_assembly.RAST.CDS.1558_mRNA, bin20.fa_assembly.RAST.CDS.36, bin20.fa_assembly.RAST.CDS.733, bin20.fa_assembly.RAST.CDS.1560, bin20.fa_assembly.RAST.CDS.731, bin20.fa_assembly.RAST.CDS.1558, bin20.fa_assembly.RAST.CDS.2428_mRNA, bin20.fa_assembly.RAST.CDS.2430, bin20.fa_assembly.RAST.CDS.2430_mRNA, bin20.fa_assembly.RAST.CDS.2429_mRNA, bin20.fa_assembly.RAST.CDS.2431, bin20.fa_assembly.RAST.CDS.2428, bin20.fa_assembly.RAST.CDS.2431_mRNA, bin20.fa_assembly.RAST.CDS.2429, bin20.fa_assembly.RAST.CDS.1766_mRNA, bin20.fa_assembly.RAST.CDS.1327_mRNA, bin20.fa_assembly.RAST.CDS.1766, bin20.fa_assembly.RAST.CDS.388_mRNA, bin20.fa_assembly.RAST.CDS.388, bin20.fa_assembly.RAST.CDS.1327, bin20.fa_assembly.RAST.CDS.700, bin20.fa_assembly.RAST.CDS.712, bin20.fa_assembly.RAST.CDS.1663, bin20.fa_assembly.RAST.CDS.1663_mRNA, bin20.fa_assembly.RAST.CDS.822, bin20.fa_assembly.RAST.CDS.1473, bin20.fa_assembly.RAST.CDS.1472, bin20.fa_assembly.RAST.CDS.707, bin20.fa_assembly.RAST.CDS.734, bin20.fa_assembly.RAST.CDS.706, bin20.fa_assembly.RAST.CDS.1861_mRNA, bin20.fa_assembly.RAST.CDS.1861, bin20.fa_assembly.RAST.CDS.274, bin20.fa_assembly.RAST.CDS.2524, bin20.fa_assembly.RAST.CDS.274_mRNA, bin20.fa_assembly.RAST.CDS.2418_mRNA, bin20.fa_assembly.RAST.CDS.2418, bin20.fa_assembly.RAST.CDS.1109, bin20.fa_assembly.RAST.CDS.144_mRNA, bin20.fa_assembly.RAST.CDS.144, bin20.fa_assembly.RAST.CDS.1109_mRNA, bin20.fa_assembly.RAST.CDS.2515, bin20.fa_assembly.RAST.CDS.2241_mRNA, bin20.fa_assembly.RAST.CDS.2290, bin20.fa_assembly.RAST.CDS.2290_mRNA, bin20.fa_assembly.RAST.CDS.2515_mRNA, bin20.fa_assembly.RAST.CDS.2517_mRNA, bin20.fa_assembly.RAST.CDS.2517, bin20.fa_assembly.RAST.CDS.2241, bin20.fa_assembly.RAST.CDS.1256, bin20.fa_assembly.RAST.CDS.1255, bin20.fa_assembly.RAST.CDS.2510, bin20.fa_assembly.RAST.CDS.1037_mRNA, bin20.fa_assembly.RAST.CDS.1037, bin20.fa_assembly.RAST.CDS.2498, bin20.fa_assembly.RAST.CDS.2498_mRNA